Cholesterol metabolism in Lachnoclostridium nov ERR1022392
Subsystem of AGORA2 Lachnoclostridium nov ERR1022392, a genome-scale metabolic model of Lachnoclostridium nov ERR1022392, version 2.01. It holds 4 reactions and 3 genes.
Reactions are grouped by the subsystem they have in other AGORA2 strains.

reaction | equation | compartment | EC | gene rule | PMID
Dimethylallyltranstransferase | Dimethylallyl diphosphate + Isopentenyl diphosphate -> Geranyl diphosphate + Diphosphate | cytoplasm | 2.5.1.1 | ERR1022392.contigs.RAST.CDS.3880 and unknown genes | -
Geranyltranstransferase | Geranyl diphosphate + Isopentenyl diphosphate -> Farnesyl diphosphate + Diphosphate | cytoplasm | 2.5.1.10 | unknown genes and ERR1022392.contigs.RAST.CDS.3880 and unknown gene | -
Farnesyltranstransferase | Farnesyl diphosphate + Isopentenyl diphosphate -> 2-trans,6-trans,10-trans-geranylgeranyl diphosphate(3-) + Diphosphate | cytoplasm | 2.5.1.29 | ERR1022392.contigs.RAST.CDS.3991 | -
Farnesyltranstransferase (Trans, Trans, Cis-Geranylgeranyl Diphosphate-Generating) | Farnesyl diphosphate + Isopentenyl diphosphate -> Diphosphate + trans,trans,cis-Geranylgeranyl diphosphate | cytoplasm | 2.5.1.- | ERR1022392.contigs.RAST.CDS.701 | -

Genes: ERR1022392.contigs.RAST.CDS.3880, ERR1022392.contigs.RAST.CDS.3991, ERR1022392.contigs.RAST.CDS.701